Ascorbate and aldarate metabolism in Haemophilus parainfluenzae (metagenomic species pangenome msp_0881)
Subsystem of Gut microbiome atlas model msp_0881, a genome-scale metabolic model of Haemophilus parainfluenzae (metagenomic species pangenome msp_0881). It holds 3 reactions.
The model file names no subsystems; reactions are grouped by the subsystem or pathway that their identifiers have in BiGG, VMH, KEGG or MetaCyc, so a group may be only a fragment of its pathway.

- 2 H2O + NAD + Glucurone => NADH + 3 H+ + D-Glucarate in the cytosol. D-Glucuronolactone:NAD+ oxidoreductase (EC 1.2.1.3), no gene assigned.
- L-Ascorbate + H+ + Protein N-pros-phosphohistidine => Protein histidine + L-Ascorbate 6-phosphate in the cytosol. rxn07486 (EC 2.7.1.69), no gene assigned.
- H2O + L-Galactose 1-phosphate => Phosphate + H+ + L-Galactose in the cytosol. rxn07489 (EC 3.1.3.-), no gene assigned.